A KEGG organism pathway
Organism: Streptomyces sp. CMC78 (Prokaryotes > Bacteria > Actinomycetota > Streptomyces)
Genes are placed on KEGG's reference pathway by orthology. The organism may not use every step.
Only part of this genome's gene assignments is listed here.

## Reactions
* 3-Hydroxy-L-kynurenine => 3-Hydroxyanthranilate. 3-Hydroxy-L-kynurenine + H2O <=> 3-Hydroxyanthranilate + L-Alanine (R02668, EC 3.7.1.3). Catalysed by kynureninase: kynU (SCMC78_32990).
* 3-Hydroxyanthranilate => Cinnavalininate. 2 3-Hydroxyanthranilate + 4 Oxygen <=> Cinnavalininate + 2 Superoxide + 2 Hydrogen peroxide + 2 H+ (R02670, EC 1.11.1.21). Catalysed by catalase-peroxidase: katG (SCMC78_67670).
* Indole-3-acetaldehyde => Indole-3-acetate. Indole-3-acetaldehyde + NAD+ + H2O <=> Indole-3-acetate + NADH + H+ (R02678, EC 1.2.1.3). Catalysed by aldehyde dehydrogenase (NAD+): SCMC78_24620, SCMC78_53970.
* L-Formylkynurenine => Formylanthranilate. L-Formylkynurenine + H2O <=> Formylanthranilate + L-Alanine (R03936, EC 3.7.1.3). Catalysed by kynureninase: kynU.
* L-Kynurenine => Anthranilate. L-Kynurenine + H2O <=> Anthranilate + L-Alanine (R00987, EC 3.7.1.3). Catalysed by kynureninase: kynU.
* 2-Oxoadipate => Glutaryl-CoA. 2-Oxoadipate + CoA + NAD+ <=> Glutaryl-CoA + CO2 + NADH + H+ (R01933, EC 1.2.1.-). Catalysed by dihydrolipoyl dehydrogenase: lpdA_1 (SCMC78_11960), lpdA_2 (SCMC78_55690).
* Crotonoyl-CoA => (S)-3-Hydroxybutanoyl-CoA. (S)-3-Hydroxybutanoyl-CoA <=> Crotonoyl-CoA + H2O (R03026, EC 4.2.1.17). Catalysed by enoyl-CoA hydratase: SCMC78_18830.
* Acetoacetyl-CoA => Acetyl-CoA. 2 Acetyl-CoA <=> CoA + Acetoacetyl-CoA (R00238, EC 2.3.1.9). Catalysed by acetyl-CoA C-acetyltransferase: SCMC78_06990, SCMC78_11530.
* 5-Hydroxyindoleacetaldehyde => 5-Hydroxyindoleacetate. 5-Hydroxyindoleacetaldehyde + NAD+ + H2O <=> 5-Hydroxyindoleacetate + H+ + NADH (R04903, EC 1.2.1.3). Catalysed by aldehyde dehydrogenase (NAD+): SCMC78_24620, SCMC78_53970.

Name of this pathway: Tryptophan metabolism - Streptomyces sp. CMC78
KEGG pathway stcm00380
Class: Metabolism > Amino acid metabolism
